A KEGG organism pathway
Organism: Thermotoga petrophila RKU-1 (Prokaryotes > Bacteria > Thermotogota > Thermotoga)
Genes are placed on KEGG's reference pathway by orthology. The organism may not use every step.

Reaction sequence 1
1. L-Serine => O-Acetyl-L-serine. L-Serine + Acetyl-CoA <=> O-Acetyl-L-serine + CoA (R00586, EC 2.3.1.30). Catalysed by serine O-acetyltransferase: Tpet_0265.
2. O-Acetyl-L-serine + Hydrogen sulfide => L-Cysteine. O-Acetyl-L-serine + Hydrogen sulfide <=> L-Cysteine + Acetate (R00897, EC 2.5.1.47). Catalysed by cysteine synthase: Tpet_0266.

Further reactions
- 3'-Phosphoadenylyl sulfate => Sulfite. Thioredoxin + 3'-Phosphoadenylyl sulfate <=> Thioredoxin disulfide + Sulfite + Adenosine 3',5'-bisphosphate (R02021, EC 1.8.4.8). Catalysed by phosphoadenosine phosphosulfate reductase: Tpet_1751.
- 3'-Phosphoadenylyl sulfate => Adenylyl sulfate. 3'-Phosphoadenylyl sulfate + H2O <=> Adenylyl sulfate + Orthophosphate (R00508, EC 3.1.3.7). Catalysed by bifunctional oligoribonuclease and PAP phosphatase NrnA: Tpet_1197.
- L-Homoserine => O-Succinyl-L-homoserine. Succinyl-CoA + L-Homoserine <=> CoA + O-Succinyl-L-homoserine (R01777, EC 2.3.1.46). Catalysed by homoserine O-succinyltransferase/O-acetyltransferase: Tpet_0046.

Compounds on the reference map, across all species
Acetate; Succinate; 3'-Phosphoadenylyl sulfate; Adenosine 3',5'-bisphosphate; Sulfate; L-Serine; Acetaldehyde; Sulfur; Sulfite; L-Cysteine; L-Homocysteine; Adenylyl sulfate; Taurine; L-Homoserine; Hydrogen sulfide; Thiosulfate; Methanethiol; Dimethyl sulfide; O-Acetyl-L-serine; O-Succinyl-L-homoserine; Trithionate; Tetrathionate; 2-(Methylthio)ethanesulfonate; S,S-Dimethyl-beta-propiothetin; 3-(Methylthio)propanoate; Dimethyl sulfone; Dimethyl sulfoxide; Methanesulfonic acid; Alkanesulfonate; S-Sulfanylglutathione; Polysulfide; 3-(Methylthio)propanoyl-CoA; 3-(Methylthio)acryloyl-CoA; Protein-trisulfide

This pathway is Sulfur metabolism - Thermotoga petrophila RKU-1.
KEGG pathway tpt00920
Class: Metabolism > Energy metabolism

Sulfur is an essential element for life and the metabolism of organic sulfur compounds plays an important role in the global sulfur cycle. Sulfur occurs in various oxidation states ranging from +6 in sulfate to -2 in sulfide (H2S). Sulfate reduction can occur in both an energy consuming assimilatory pathway and an energy producing dissimilatory pathway. The assimilatory pathway, which is found in a wide range of organisms, produces reduced sulfur compounds for the biosynthesis of S-containing amino acids and does not lead to direct excretion of sulfide. In the dissimilatory pathway, which is restricted to obligatory anaerobic bacterial and archaeal lineages, sulfate (or sulfur) is the terminal electron acceptor of the respiratory chain producing large quantities of inorganic sulfide. Both pathways start from the activation of sulfate by reaction with ATP to form adenylyl sulfate (APS). In the assimilatory pathway APS is converted to 3'-phosphoadenylyl sulfate (PAPS) and then reduced to sulfite, and sulfite is further reduced to sulfide by the assimilatory sulfite reductase. In the dissimilatory pathway APS is directly reduced to sulfite, and sulfite is further reduced to sulfide by the dissimilatory sulfite reductase. The capacity for oxidation of sulfur is quite widespread among bacteria and archaea, comprising phototrophs and chemolithoautotrophs. The SOX (sulfur-oxidation) system is a well-known sulfur oxidation pathway and is found in both photosynthetic and non-photosynthetic sulfur-oxidizing bacteria. Green sulfur bacteria and purple sulfur bacteria carry out anoxygenic photosynthesis with reduced sulfur compounds such as sulfide and elemental sulfur, as well as thiosulfate (in some species with the SOX system), as the electron donor for photoautotrophic growth. In some chemolithoautotrophic sulfur oxidizers (such as Thiobacillus denitrificans), it has been suggested that dissimilatory sulfur reduction enzymes operate in the reverse direction, forming a sulfur oxidation pathway from sulfite to APS and then to sulfate.

Modules complete in this genome
- Cysteine biosynthesis, serine => cysteine (M00021)

Related pathways
- Glycine, serine and threonine metabolism; Cysteine and methionine metabolism; Methane metabolism
